Fructose and mannose metabolism in an organism or community that the file does not name
Subsystem of BbigeminaBOND (maureencarey/paradigm), a genome-scale metabolic model of an organism or community that the file does not name. It holds 3 reactions and 2 genes.
The model file names no subsystems; reactions are grouped by the subsystem or pathway that their identifiers have in BiGG, VMH, KEGG or MetaCyc, so a group may be only a fragment of its pathway.

reaction | equation | compartment | EC | gene rule | PMID
MPAKI: D-mannose-6-phosphate aldose-ketose-isomerase | D-Mannose 6-phosphate → Beta-D-Fructose 6-phosphate | cytoplasm | 5.3.1.8 | BBBOND_0313400-t26_1-p1 | -
MAN1PT: Mannose 1 phosphate guanylyltransferase | GTP + H+ + D-Mannose 1-phosphate → GDP-D-mannose + Diphosphate | cytoplasm | 2.7.7.13 | BBBOND_0103440-t26_1-p1 | -
FBA2: D Fructose 1 phosphate D glyceraldehyde 3 phosphate lyase | D-Fructose 1-phosphate → Dihydroxyacetone phosphate + D-Glyceraldehyde | cytoplasm | 4.1.2.13 | - | -

Genes: BBBOND_0313400-t26_1-p1, BBBOND_0103440-t26_1-p1